Reactions with no subsystem in Facklamia hominis CCUG 36813
Subsystem of AGORA2 Facklamia hominis CCUG 36813, a genome-scale metabolic model of Facklamia hominis CCUG 36813, version 2.01. It holds 8 reactions and 7 genes.

1. arsenate reductase, EC 1.20.4.1
   arsenate + 2 Reduced glutathione -> arsenite + Oxidized glutathione + Water  (cytosol)
   Genes: HMPREF9706_RS03685

2. ATP synthase (four protons for one ATP), EC 3.6.3.14
   ADP [cytosol] + 4 proton [extracellular space] + hydrogenphosphate [cytosol] -> ATP [cytosol] + Water [cytosol] + 3 proton [cytosol]
   Genes: atpA and atpG and atpD and atpC

3. cytochrome oxidase bd (ubiquinol-8: 2 protons), EC 1.10.3.14
   2 proton [cytosol] + 0.5 O2 [cytosol] + Ubiquinol-8 [cytosol] -> Water [cytosol] + 2 proton [extracellular space] + Ubiquinone-8 [cytosol]
   Genes: HMPREF9706_RS07730

4. Fe2 NAD oxidoreductase
   2 Fe2+ + proton + Nicotinamide adenine dinucleotide <-> 2 Fe3+ + Nicotinamide adenine dinucleotide - reduced  (cytosol)

5. bio1
   0.0028062 10-Formyltetrahydrofolate + 0.0028062 2-Demethylmenaquinone 8 + 0.0028062 5-Methyltetrahydrofolate + 0.0028062 acyl carrier protein + 0.025011 Peptidoglycan polymer (n subunits) + 0.0028062 Adenosylcobalamin + 0.42793 L-alanine + 0.0028062 S-Adenosyl-L-methionine + 0.2467 L-arginine + 0.20083 L-asparagine + 0.20083 L-aspartate + 40.1102 ATP + 0.0028062 Biotin + 0.0028062 calcium(2+) + 0.0028062 Chloride + 0.010648 cardiolipin (tetraoctadecanoyl, n-C18:0) + 0.010648 cardiolipin (14-methyl-hexadecanoyl, anteiso-C17) + 0.010648 cardiolipin (15-methyl-hexadecanoyl, iso-C17) + 0.0028062 Coenzyme A + 0.0028062 Co2+ + 0.084104 CTP + 0.0028062 Cu2+ + 0.076147 L-cysteine + 0.019451 dATP + 0.012594 dCTP + 0.012594 dGTP + DNA replication + 0.019451 dTTP + 0.0028062 Flavin adenine dinucleotide oxidized + 0.0028062 Fe2+ + 0.0028062 Fe3+ + 0.0028062 FMN + 0.21909 L-glutamine + 0.21909 L-glutamate + 0.50987 Glycine + 0.001806 glycerol teichoic acid (n=45), linked, unsubstituted + 0.001806 glycerol teichoic acid (n=45), linked, D-ala substituted + 0.001806 glycerol teichoic acid (n=45), linked, glucose substituted + 0.0028062 Reduced glutathione + 0.13541 GTP + 35.5403 Water + 0.079264 L-histidine + 0.2418 L-isoleucine + 0.0028062 potassium + 0.37539 L-leucine + 0.28544 L-lysine + 0.1278 L-methionine + 0.0028062 magnesium + 0.0028062 Mn2+ + 0.0028062 Menaquinone 8 + 0.0028062 Nicotinamide adenine dinucleotide + 0.0028062 Nicotinamide adenine dinucleotide phosphate + 0.010648 phosphatidylethanolamine (dioctadecanoyl, n-C18:0) + 0.010648 Phosphatidylethanolamine (14-methyl-hexadecanoyl, anteiso-C17) + 0.010648 Phosphatidylethanolamine (15-methyl-hexadecanoyl, iso-C17) + 0.010648 Phosphatidylglycerol (dioctadecanoyl, n-C18:0) + 0.010648 Phosphatidylglycerol (14-methyl-hexadecanoyl, anteiso-C17) + 0.010648 Phosphatidylglycerol (15-methyl-hexadecanoyl, iso-C17) + 0.15452 L-phenylalanine + 0.0028062 Protoheme + 0.18435 L-proline + Protein biosynthesis + 0.0028062 Putrescine + 0.0028062 Pyridoxal 5-phosphate + 0.0028062 Ubiquinone-8 + 0.0028062 Riboflavin + RNA transcription + 0.17946 L-serine + 0.0028062 Siroheme + 0.0028062 sulfate + 0.0028062 Spermidine + 0.001885 minor teichoic acid (acetylgalactosamine glucose phosphate, n=30) + 0.001806 teichuronic acid (GlcA + GalNac, 45 repeating unit) + 0.0028062 5,6,7,8-Tetrahydrofolate + 0.0028062 Thiamine diphosphate + 0.21107 L-threonine + 0.047202 L-tryptophan + 0.12068 L-tyrosine + 0.0028062 UDP-N-acetyl-alpha-D-glucosamine(2-) + 0.025011 Undecaprenyl diphosphate + 0.001806 UDP-D-glucuronate + 0.090832 UTP + 0.35223 L-valine + 0.0028062 Zinc -> 0.025011 Peptidoglycan polymer (n-1 subunits) + 40 ADP + 0.0028062 apoprotein + Produced biomass + 0.0028062 Cobinamide + 0.0028062 5,6-Dimethylbenzimidazole + 40 proton + 39.9972 hydrogenphosphate + 0.48461 Diphosphate  (cytosol)

6. NADH dehydrogenase (ubiquinone-8 & 3.5 protons), EC 1.6.5.3
   4.5 proton [cytosol] + Nicotinamide adenine dinucleotide - reduced [cytosol] + Ubiquinone-8 [cytosol] -> 3.5 proton [extracellular space] + Nicotinamide adenine dinucleotide [cytosol] + Ubiquinol-8 [cytosol]
   Genes: nox

7. NADH dehydrogenase (menaquinone-8 & 2 protons), EC 1.6.5.3
   3 proton [cytosol] + Menaquinone 8 [cytosol] + Nicotinamide adenine dinucleotide - reduced [cytosol] -> 2 proton [extracellular space] + Menaquinol 8 [cytosol] + Nicotinamide adenine dinucleotide [cytosol]
   Genes: nox

8. NADH dehydrogenase (demethylmenaquinone-8 & 2.8 protons), EC 1.6.5.3
   2-Demethylmenaquinone 8 [cytosol] + 3.8 proton [cytosol] + Nicotinamide adenine dinucleotide - reduced [cytosol] -> 2-Demethylmenaquinol 8 [cytosol] + 2.8 proton [extracellular space] + Nicotinamide adenine dinucleotide [cytosol]
   Genes: nox

Genes: HMPREF9706_RS03685, atpA, atpG, atpD, atpC, HMPREF9706_RS07730, nox